cholesterol degradation to androstenedione I (cholesterol oxidase) in an organism or community that the file does not name
Subsystem of filtered-Reactions.tbl (DriesClose/Validation-PaRMMoSaHN), a genome-scale metabolic model of an organism or community that the file does not name. It holds 22 reactions and 2 genes.

reaction | equation | compartment | EC | gene rule | PMID
Succinyl-CoA:acetyl-CoA C-acyltransferase | CoA + 3-Oxoadipyl-CoA => Acetyl-CoA + Succinyl-CoA | cytosol | 2.3.1.9, 2.3.1.16 | KDHFCO_04870 or KDHFCO_10185 | -
acetyl-CoA:propanoyl-CoA 2-C-acetyltransferase | Acetyl-CoA + Propionyl-CoA <=> CoA + 2-Methylacetoacetyl-CoA | cytosol | 2.3.1.9, 2.3.1.16 | KDHFCO_04870 or KDHFCO_10185 | -
butanoyl-CoA:acetyl-CoA C-butanoyltransferase | Acetyl-CoA + Butyryl-CoA <=> CoA + 3-Oxohexanoyl-CoA | cytosol | 2.3.1.9, 2.3.1.16 | KDHFCO_04870 or KDHFCO_10185 | -
Octanoyl-CoA:acetyl-CoA C-acyltransferase | Acetyl-CoA + Octanoyl-CoA <=> CoA + 3-Oxodecanoyl-CoA | cytosol | 2.3.1.9, 2.3.1.16 | KDHFCO_04870 or KDHFCO_10185 | -
myristoyl-CoA:acetylCoA C-myristoyltransferase | Acetyl-CoA + Myristoyl-CoA <=> CoA + 3-Oxopalmitoyl-CoA | cytosol | 2.3.1.9, 2.3.1.16 | KDHFCO_04870 or KDHFCO_10185 | -
Decanoyl-CoA:acetyl-CoA C-acyltransferase | Acetyl-CoA + Decanoyl-CoA <=> CoA + 3-Oxododecanoyl-CoA | cytosol | 2.3.1.9, 2.3.1.16 | KDHFCO_04870 or KDHFCO_10185 | -
Hexanoyl-CoA:acetyl-CoA C-acyltransferase | Acetyl-CoA + Hexanoyl-CoA <=> CoA + 3-Oxooctanoyl-CoA | cytosol | 2.3.1.9, 2.3.1.16 | KDHFCO_04870 or KDHFCO_10185 | -
rxn03796 | CoA + Benzoyl acetyl-CoA <=> H+ + Acetyl-CoA + Benzoyl-CoA | cytosol | 2.3.1.9, 2.3.1.16 | KDHFCO_04870 or KDHFCO_10185 | -
Acyl-CoA:acetyl-CoA C-acyltransferase | Acetyl-CoA + Acyl-CoA <=> CoA + 3-Oxoacyl-CoA | cytosol | 2.3.1.9, 2.3.1.16 | KDHFCO_04870 or KDHFCO_10185 | -
Lauroyl-CoA:acetyl-CoA C-acyltransferase | Acetyl-CoA + Lauroyl-CoA <=> CoA + 3-Oxotetradecanoyl-CoA | cytosol | 2.3.1.9, 2.3.1.16 | KDHFCO_04870 or KDHFCO_10185 | -
rxn07681 | Acetyl-CoA + OPC6-CoA <=> CoA + 3-Oxo-OPC8-CoA | cytosol | 2.3.1.9, 2.3.1.16 | KDHFCO_04870 or KDHFCO_10185 | -
rxn07685 | Acetyl-CoA + OPC4-CoA <=> CoA + 3-Oxo-OPC6-CoA | cytosol | 2.3.1.9, 2.3.1.16 | KDHFCO_04870 or KDHFCO_10185 | -
rxn07689 | Acetyl-CoA + (+)-7-Isojasmonic acid CoA <=> CoA + 3-Oxo-OPC4-CoA | cytosol | 2.3.1.9, 2.3.1.16 | KDHFCO_04870 or KDHFCO_10185 | -
rxn07727 | Acetyl-CoA + (4Z,7Z,10Z,13Z,16Z,19Z)-Docosahexaenoyl-CoA <=> CoA + (6Z,9Z,12Z,15Z,18Z,21Z)-3-Oxotetracosahexa-6,9,12,15,18,21-enoyl-CoA | cytosol | 2.3.1.9, 2.3.1.16 | KDHFCO_04870 or KDHFCO_10185 | -
rxn07743 | Acetyl-CoA + (4Z,7Z,10Z,13Z,16Z)-Docosapentaenoyl-CoA <=> CoA + (6Z,9Z,12Z,15Z,18Z)-3-Oxotetracosapenta-6,9,12,15,18-enoyl-CoA | cytosol | 2.3.1.9, 2.3.1.16 | KDHFCO_04870 or KDHFCO_10185 | -
7-methyl-3-oxo-6-octenoyl-CoA:acetyl-CoA C-acyltransferase | CoA + 7-Methyl-3-oxo-6-octenoyl-CoA <=> Acetyl-CoA + 5-Methylhex-4-enoyl-CoA | cytosol | 2.3.1.9, 2.3.1.16 | KDHFCO_04870 or KDHFCO_10185 | -
3-methylcrotonyl-CoA:acetyl-CoA C-acyltransferase | CoA + 5-Methyl-3-oxo-4-hexenoyl-CoA <=> H+ + Acetyl-CoA + Dimethylacryloyl-CoA | cytosol | 2.3.1.9, 2.3.1.16 | KDHFCO_04870 or KDHFCO_10185 | -
3-ketoacyl-CoA thiolase | CoA + 3-Oxostearoyl-CoA => H+ + Acetyl-CoA + Palmitoyl-CoA | cytosol | 2.3.1.9, 2.3.1.16 | KDHFCO_04870 or KDHFCO_10185 | -
3alpha,7alpha,12alpha-trihydroxy-5beta-cholanoyl-CoA:propanoyl-CoA C-acyltransferase | Propionyl-CoA + Choloyl-CoA <=> CoA + 3alpha,7alpha,12alpha-Trihydroxy-5beta-24-oxocholestanoyl-CoA | cytosol | 2.3.1.176, 2.3.1.154 | KDHFCO_10185 | -
acetyl-CoA C-acyltransferase, putative / 3-ketoacyl-CoA thiolase, putative | CoA + 3alpha,7alpha-Dihydroxy-5beta-24-oxocholestanoyl-CoA => Propionyl-CoA + Chenodeoxyglycocholoyl-CoA | cytosol | 2.3.1.9, 2.3.1.16 | KDHFCO_04870 or KDHFCO_10185 | -
4,8,12-Trimethyltridecanoyl-CoA:propanoyl-CoA C2-4,8,12-trimethyltridecanoyltransferase | Propionyl-CoA + 4,8,12-Trimethyltridecanoyl-CoA <=> CoA + 3-Oxopristanoyl-CoA | cytosol | 2.3.1.176, 2.3.1.154 | KDHFCO_10185 | -
Propanoyl-CoA:acetyl-CoA C-acyltransferase | Propionyl-CoA + Chenodeoxycholoyl-CoA <=> CoA + 3alpha,7alpha-Dihydroxy-5beta-24-oxocholestanoyl-CoA | cytosol | 2.3.1.176, 2.3.1.154 | KDHFCO_10185 | -